AGORA2 Escherichia coli 9 1649: Beta-alanine metabolism
Organism: Escherichia coli 9 1649
8 reactions and 19 genes.

- 4-Aminobutanal + H2O + NAD+ -> 4-Aminobutanoate + 2 H+ + NADH in the cytosol. Aminobutyraldehyde Dehydrogenase (EC 1.2.1.-, 1.2.1.19, 1.2.1.3), encoded by (WP_001075697.1 or WP_000115980.1 or WP_000153502.1 or WP_000183974.1) or EC91649_RS09435 or (WP_001289178.1 or WP_000799949.1 or EC91649_RS01600) or EC91649_RS09310.
- 4-Aminobutanal + H2O + NADP+ <-> 4-Aminobutanoate + 2 H+ + NADPH in the cytosol. 4-Aminobutyraldehyde:nad[c]+ oxidoreductase (EC 1.2.1.3), encoded by WP_000183974.1 or WP_000153502.1 or WP_000115980.1 or WP_001075697.1.
- L-aspartate + H+ -> beta-alanine + CO2 in the cytosol. Aspartate 1-Decarboxylase (EC 4.1.1.11, 4.1.1.15), encoded by 869685.3.999.peg.
- Anserine + H2O <-> 3-Methylhistidine + beta-alanine in the cytosol. beta-Alanyl-N(pai)-methyl-L-histidine hydrolase, encoded by WP_000444545.1.
- beta-Alanopine + H2O + NAD+ <-> beta-alanine + H+ + NADH + Pyruvate in the cytosol. N-(D-1-carboxyethyl)-beta-alanine:NAD+ oxidoreductase(beta-alanine-forming), encoded by WP_000624375.1 or EC91649_RS13960 or EC91649_RS08490.
- H2O + N-Acetyl-beta-alanine <-> Acetate + beta-alanine in the cytosol. N-Acetyl-beta-alanine amidohydrolase, encoded by EC91649_RS12485 or WP_001350451.1 or WP_000271158.1.
- beta-Alanyl-CoA <-> H+ + Ammonium + acryloyl-CoA(4-) in the cytosol. beta-Alanyl-CoA cmmonia-lyase, encoded by EC91649_RS03210 or WP_001230079.1.
- beta-Aminopropion aldehyde + H2O + NAD+ -> beta-alanine + 2 H+ + NADH in the cytosol. Beta-Aminopropion Aldehyde:NAD+ Oxidoreductase, encoded by (WP_000153502.1 or WP_000115980.1 or WP_000183974.1 or WP_001075697.1) or EC91649_RS09310.